NP_bin_67_pep (JianfengLiu1/Biohydrogen_GEMs_iMeta): Glycerolipid metabolism
Organism: an organism or community that the file does not name
3 reactions and 5 genes.
The model file names no subsystems; reactions are grouped by the subsystem or pathway that their identifiers have in BiGG, VMH, KEGG or MetaCyc, so a group may be only a fragment of its pathway.

1. Alcohol dehydrogenase  glycerol  NADP (ALCD19y), EC 1.1.1.2, 1.1.1.21, 1.1.1.372, 1.1.1.72
   D-Glyceraldehyde + H+ + NADPH ⇌ Glycerol + NADP+  (cytosol)
   Genes: NP_bin_67_GM000537 or NP_bin_67_GM001132 or NP_bin_67_GM001770

2. Dihydroxyacetone kinase (DHAK), EC 2.7.1.29
   ATP + Dihydroxyacetone → ADP + Dihydroxyacetone phosphate + H+  (cytosol)
   Genes: NP_bin_67_GM000615

3. D-Glyceraldehyde dehydrogenase (GLYALDDr), EC 1.2.1.3
   D-Glyceraldehyde + H2O + NAD+ → (R)-Glycerate + 2 H+ + NADH  (cytosol)
   Genes: NP_bin_67_GM001904